AGORA2 Enterococcus faecalis T8: Glutamate metabolism
Organism: Enterococcus faecalis T8
9 reactions and 12 genes.

1. D-Glutamate hydro-lyase (cyclizing)
   D-Glutamate <=> 5-Oxo-D-proline + H2O  (cytosol)
   Genes: WP_002384514.1 or EFYG_RS08660

2. glutamate racemase, EC 5.1.1.3
   D-Glutamate <=> L-glutamate  (cytosol)
   Genes: 565639.4.827.peg

3. L-Alanine Transaminase, EC 2.6.1.2
   2-Oxoglutarate + L-alanine <=> L-glutamate + Pyruvate  (cytosol)
   Genes: 565639.4.422.peg

4. ATP:L-glutamate 1-phosphotransferase
   ATP + L-glutamate + H+ <=> ADP + L-Glutamyl 1-phosphate  (cytosol)
   Genes: EFYG_RS10340 or WP_002357094.1

5. Glutamine Synthetase, EC 6.3.1.2
   ATP + L-glutamate + Ammonium => ADP + L-glutamine + H+ + phosphate  (cytosol)
   Genes: 565639.4.1643_18.peg

6. L-Glutamate:NADP+ oxidoreductase (transaminating), EC 1.4.1.13
   2 L-glutamate + NADP+ <=> 2-Oxoglutarate + L-glutamine + H+ + NADPH  (cytosol)
   Genes: unknown gene and (EFYG_RS12425 or EFYG_RS12325)

7. glutamate dehydrogenase (NADP), EC 1.4.1.4
   L-glutamate + H2O + NADP+ <=> 2-Oxoglutarate + H+ + NADPH + Ammonium  (cytosol)
   Genes: 565639.4.514_8.peg

8. glutamate synthase (NADH2), EC 1.4.1.13
   2-Oxoglutarate + L-glutamine + H+ + NADH => 2 L-glutamate + NAD+  (cytosol)
   Genes: 565639.4.1299_2.peg or 565639.4.1320_2.peg

9. 1-pyrroline-5-carboxylate dehydrogenase, EC 1.5.1.12
   1-Pyrroline-5-carboxylate + 2 H2O + NAD+ => L-glutamate + H+ + NADH  (cytosol)

Genes: 565639.4.422.peg, EFYG_RS10340, WP_002357094.1, 565639.4.1643_18.peg, 565639.4.514_8.peg, WP_002384514.1, EFYG_RS08660, EFYG_RS12425, EFYG_RS12325, 565639.4.827.peg, 565639.4.1299_2.peg, 565639.4.1320_2.peg